One subsystem of AGORA2 Escherichia coli 99 1775, a genome-scale metabolic model of Escherichia coli 99 1775, version 2.01: 4 reactions and 9 genes.

- NAD+ + All-trans-Retinol ⇌ H+ + NADH + All-trans-Retinal in the cytosol. Retinol Dehydrogenase (All-Trans) (EC 1.1.1.1, 1.1.1.105), encoded by BB93_RS05205 or BB93_RS01780 or BB93_RS16525 or BB93_RS15270 or BB93_RS21710.
- All-trans-Retinol ⇌ 11-cis-retinol in the cytosol. Retinol Isomerase (11-Cis) (EC 5.2.1.7), encoded by WP_001216325.1.
- Palmitoyl-CoA (n-C16:0CoA) + 11-cis-retinol ⇌ 11-Cis-Retinyl-Palmitate + CoA in the cytosol. Long-Chain-Alcohol O-Fatty-Acyltransferase (EC 2.3.1.75, 2.3.1.76, 2.3.1.135), encoded by WP_000582946.1 or BB93_RS11390 or WP_000086716.1.
- Acyl coenzyme A + All-trans-Retinol ⇌ Retinyl Ester + CoA + H+ in the cytosol. Acyl-CoA:retinol O-acyltransferase, encoded by WP_000086716.1 or WP_000582946.1 or BB93_RS11390.

Subsystem: Vitamin A metabolism